bin_169 (David-Lee86/min-com-choc): pyrimidine deoxyribonucleotides dephosphorylation
Organism: an organism or community that the file does not name
3 reactions and 9 genes.

reaction | equation | compartment | EC | gene rule | PMID
DCTP-PYROPHOSPHATASE-RXN: nucleoside-triphosphate diphosphatase | dCTP + H2O -> H+ + dCMP + diphosphate | cytosol | - | (bin_169_contig20_49526_50044_+) or (bin_169_contig9_28138_28944_+) or (bin_169_contig20_49176_49526_+) or (bin_169_contig64_53310_53903_-) or (bin_169_contig26_2765_3160_+) or (bin_169_contig59_9698_10318_-) or (bin_169_contig6_46579_47037_-) or (bin_169_contig53_154917_155510_+) or (bin_169_contig72_20703_22463_-) | -
DUTP-PYROP-RXN: nucleoside-triphosphate diphosphatase | dUTP + H2O -> H+ + dUMP + diphosphate | cytosol | - | (bin_169_contig20_49526_50044_+) or (bin_169_contig9_28138_28944_+) or (bin_169_contig20_49176_49526_+) or (bin_169_contig64_53310_53903_-) or (bin_169_contig26_2765_3160_+) or (bin_169_contig59_9698_10318_-) or (bin_169_contig6_46579_47037_-) or (bin_169_contig53_154917_155510_+) or (bin_169_contig72_20703_22463_-) | -
RXN-14188 | 5-hydroxy-CTP + H2O -> 5-hydroxy-CMP + diphosphate + H+ | cytosol | - | - | -

Genes: bin_169_contig20_49526_50044_+, bin_169_contig9_28138_28944_+, bin_169_contig20_49176_49526_+, bin_169_contig64_53310_53903_-, bin_169_contig26_2765_3160_+, bin_169_contig59_9698_10318_-, bin_169_contig6_46579_47037_-, bin_169_contig53_154917_155510_+, bin_169_contig72_20703_22463_-